De Novo Triacylglycerol Biosynthesis TG(22:0/i-12:0/i-21:0) (SMP0102685, PW103725)

Organism: Mus musculus
Category: Metabolic

Description
A triglyceride (TG, triacylglycerol, TAG, or triacylglyceride) is an ester derived from glycerol and three fatty acids. Triglycerides are the main constituents of body fat in humans and other animals, as well as vegetable fat. They are also present in the blood to enable the bidirectional transference of adipose fat and blood glucose from the liver, and are a major component of human skin oils (Wikipedia). De novo biosynthesis of triglycerides is also known as the phosphatidic acid pathway, and it is mainly associated with the liver and adipose tissue. All membrane-localized enzymes are coloured dark green in the image. First, dihydroxyacetone phosphate (or glycerone phosphate) from glycolysis is used by the cytosolic enzyme glycerol-3-phosphate dehydrogenase [NAD(+)] to synthesize sn-glycerol 3-phosphate. Second, the mitochondrial outer membrane enzyme glycerol-3-phosphate acyltransferase esterifies an acyl-group to the sn-1 position of sn-glycerol 3-phosphate to form 1-acyl-sn-glycerol 3-phosphate (lysophosphatidic acid or LPA). The next three steps are localized to the endoplasmic reticulum membrane. The enzyme 1-acyl-sn-glycerol-3-phosphate acyltransferase converts LPA into phosphatidic acid (1,2-diacyl-sn-glycerol 3-phosphate) by esterifying an acyl-group to the sn-2 position of the glycerol backbone. Next, magnesium-dependent phosphatidate phosphatase catalyzes the conversion of phosphatidic acid into diacylglycerol. Last, the enzyme diacylglycerol O-acyltransferase synthesizes triacylglycerol from diacylglycerol and a fatty acyl-CoA.

Reactions
1. NADH + Dihydroxyacetone phosphate + Hydrogen Ion => NAD + Glycerol 3-phosphate; catalysed by Glycerol-3-phosphate dehydrogenase [NAD(+)], cytoplasmic (Gpd1)
2. Docosanoyl-CoA + Glycerol 3-phosphate => Coenzyme A + LPA(22:0/0:0); catalysed by Glycerol-3-phosphate acyltransferase 1, mitochondrial (Gpam)
3. Transport: LPA(22:0/0:0) [Mitochondrial Outer Membrane] => LPA(22:0/0:0) [Endoplasmic Reticulum Membrane]
4. Isododecanoyl-CoA + LPA(22:0/0:0) => Coenzyme A + PA(22:0/i-12:0); catalysed by 1-acyl-sn-glycerol-3-phosphate acyltransferase beta (Agpat2)
5. Water + PA(22:0/i-12:0) => DG(22:0/i-12:0/0:0) + Phosphate; catalysed by Phosphatidate phosphatase LPIN1 (Lpin1)
6. DG(22:0/i-12:0/0:0) + Isoheneicosanoyl-CoA => Coenzyme A + TG(22:0/i-12:0/i-21:0); catalysed by Diacylglycerol O-acyltransferase 1 (Dgat1)

Linked pathways
Glycolysis via Dihydroxyacetone phosphate

Proteins
Diacylglycerol O-acyltransferase 1 (Dgat1, Q9Z2A7); Glycerol-3-phosphate acyltransferase 1, mitochondrial (Gpam, Q61586); Phosphatidate phosphatase LPIN1 (Lpin1, Q91ZP3); 1-acyl-sn-glycerol-3-phosphate acyltransferase beta (Agpat2, Q8K3K7); Glycerol-3-phosphate dehydrogenase [NAD(+)], cytoplasmic (Gpd1, P13707)

Metabolites
Coenzyme A; DG(22:0/i-12:0/0:0); Dihydroxyacetone phosphate; Docosanoyl-CoA; Glycerol 3-phosphate; Hydrogen Ion; Isododecanoyl-CoA; Isoheneicosanoyl-CoA; LPA(22:0/0:0); NAD; NADH; PA(22:0/i-12:0); Phosphate; TG(22:0/i-12:0/i-21:0); Water